blankName (saracardoso/Metabolic_Models): Bile acid recycling
Organism: Homo sapiens
33 reactions and 16 genes.

1. MAR01847, EC 3.1.6.2
   H2O + sulfoglycolithocholate → glycolithocholate + H+ + sulfate  (cytosol)
   Genes: STS
   Evidence: PMID 1606923, 10049998 Closed in the default model.

2. MAR01848, EC 6.2.1.7
   AMP + choloyl-CoA + PPi ⇌ ATP + cholate + CoA  (endoplasmic reticulum)
   Genes: SLC27A5 or SLC27A2
   Evidence: PMID 10749848, 10884298, 438652
   Rhea 23535, 23532; KEGG R02794; MetaNetX MNXR105352, MNXR107728

3. MAR01875
   cholate [extracellular] + GSH [cytosol] + HCO3- [cytosol] → cholate [cytosol] + GSH [extracellular] + HCO3- [extracellular]
   Genes: SLC7A9 or SLCO1A2 or SLCO1B3
   Evidence: PMID 11076394, 11076396, 14579113
   MetaNetX MNXR106036 Closed in the default model.

4. MAR01882
   cholate [extracellular] + HCO3- [cytosol] + S-glutathionyl-ethacrynic acid [cytosol] ⇌ cholate [cytosol] + HCO3- [extracellular] + S-glutathionyl-ethacrynic acid [extracellular]
   Genes: SLC7A9 or SLCO1A2 or SLCO1B3
   Evidence: PMID 11076394, 11076396, 14579113
   MetaNetX MNXR106050

5. MAR01883
   glutathionyl-leukotriene C4 [cytosol] + glycocholate [extracellular] + HCO3- [cytosol] ⇌ glutathionyl-leukotriene C4 [extracellular] + glycocholate [cytosol] + HCO3- [extracellular]
   Genes: SLC7A9 or SLCO1A2 or SLCO1B3
   Evidence: PMID 11076394, 11076396, 14579113
   MetaNetX MNXR106051

6. MAR01868
   ATP [cytosol] + glycocholate [cytosol] + H2O [cytosol] → ADP [cytosol] + glycocholate [extracellular] + H+ [cytosol] + Pi [cytosol]
   Genes: ABCB11 or ABCC3 or ABCC4 or SLC51A or SLC51B or ABCC11
   Evidence: PMID 12663868, 17404808, 11076396
   Rhea 50057, 50056; MetaNetX MNXR100072 Closed in the default model.

7. MAR01862
   glycocholate [extracellular] + Na+ [extracellular] → glycocholate [cytosol] + Na+ [cytosol]
   Genes: SLC10A1 or SLC10A2
   Evidence: PMID 15297262 Closed in the default model.

8. MAR01863
   glycocholate [extracellular] + 2 Na+ [extracellular] → glycocholate [cytosol] + 2 Na+ [cytosol]
   Genes: SLC10A1 or SLC10A2
   Evidence: PMID 11076396, 11819755, 17404808, 6384004
   MetaNetX MNXR100071 Closed in the default model.

9. MAR01876
   glycocholate [extracellular] + GSH [cytosol] + HCO3- [cytosol] → glycocholate [cytosol] + GSH [extracellular] + HCO3- [extracellular]
   Genes: SLC7A9 or SLCO1A2 or SLCO1B3
   Evidence: PMID 11076394, 11076396, 14579113
   MetaNetX MNXR106037 Closed in the default model.

10. MAR01887
   chenodiol [extracellular] + HCO3- [cytosol] + S-glutathionyl-2-4-dinitrobenzene [cytosol] ⇌ chenodiol [cytosol] + HCO3- [extracellular] + S-glutathionyl-2-4-dinitrobenzene [extracellular]
   Genes: SLC7A9 or SLCO1A2 or SLCO1B3
   Evidence: PMID 11076394, 11076396, 14579113
   MetaNetX MNXR106055

11. MAR01853
   ATP [cytosol] + chenodiol [cytosol] + H2O [cytosol] → ADP [cytosol] + chenodiol [extracellular] + H+ [cytosol] + Pi [cytosol]
   Genes: ABCC2 or ABCC1
   Evidence: PMID 14716480, 15209530, 15297262
   MetaNetX MNXR105414 Closed in the default model.

12. MAR01864
   chenodiol [extracellular] + 2 Na+ [extracellular] → chenodiol [cytosol] + 2 Na+ [cytosol]
   Genes: SLC10A1 or SLC10A2
   Evidence: PMID 11076396, 11819755, 17404808, 6384004
   MetaNetX MNXR105478 Closed in the default model.

13. MAR01886
   chenodiol [extracellular] + glutathionyl-leukotriene C4 [cytosol] + HCO3- [cytosol] → chenodiol [cytosol] + glutathionyl-leukotriene C4 [extracellular] + HCO3- [extracellular]
   Genes: SLC7A9 or SLCO1A2 or SLCO1B3
   Evidence: PMID 11076394, 11076396, 14579113
   MetaNetX MNXR106054 Closed in the default model.

14. MAR01888
   chenodiol [extracellular] + HCO3- [cytosol] + S-glutathionyl-ethacrynic acid [cytosol] → chenodiol [cytosol] + HCO3- [extracellular] + S-glutathionyl-ethacrynic acid [extracellular]
   Genes: SLC7A9 or SLCO1A2 or SLCO1B3
   Evidence: PMID 11076394, 11076396, 14579113
   MetaNetX MNXR106056 Closed in the default model.

15. MAR01884
   glycocholate [extracellular] + HCO3- [cytosol] + S-glutathionyl-2-4-dinitrobenzene [cytosol] → glycocholate [cytosol] + HCO3- [extracellular] + S-glutathionyl-2-4-dinitrobenzene [extracellular]
   Genes: SLC7A9 or SLCO1A2 or SLCO1B3
   Evidence: PMID 11076394, 11076396, 14579113
   MetaNetX MNXR106052 Closed in the default model.

16. MAR01885
   glycocholate [extracellular] + HCO3- [cytosol] + S-glutathionyl-ethacrynic acid [cytosol] → glycocholate [cytosol] + HCO3- [extracellular] + S-glutathionyl-ethacrynic acid [extracellular]
   Genes: SLC7A9 or SLCO1A2 or SLCO1B3
   Evidence: PMID 11076394, 11076396, 14579113
   MetaNetX MNXR106053 Closed in the default model.

17. MAR01880
   cholate [extracellular] + glutathionyl-leukotriene C4 [cytosol] + HCO3- [cytosol] → cholate [cytosol] + glutathionyl-leukotriene C4 [extracellular] + HCO3- [extracellular]
   Genes: SLC7A9 or SLCO1A2 or SLCO1B3
   Evidence: PMID 11076394, 11076396, 14579113
   MetaNetX MNXR106048 Closed in the default model.

18. MAR01881
   cholate [extracellular] + HCO3- [cytosol] + S-glutathionyl-2-4-dinitrobenzene [cytosol] → cholate [cytosol] + HCO3- [extracellular] + S-glutathionyl-2-4-dinitrobenzene [extracellular]
   Genes: SLC7A9 or SLCO1A2 or SLCO1B3
   Evidence: PMID 11076394, 11076396, 14579113
   MetaNetX MNXR106049 Closed in the default model.

19. MAR01896
   ATP [cytosol] + bilirubin-bisglucuronoside [cytosol] + H2O [cytosol] → ADP [cytosol] + bilirubin-bisglucuronoside [extracellular] + H+ [cytosol] + Pi [cytosol]
   Genes: ABCC2 or ABCC1 or ABCC3
   Evidence: PMID 16983557, 16847695
   MetaNetX MNXR96252 Closed in the default model.

20. MAR01865
   2 Na+ [extracellular] + taurocholate [extracellular] → 2 Na+ [cytosol] + taurocholate [cytosol]
   Genes: SLC10A1 or SLC10A2
   Evidence: PMID 11076396, 11819755, 17404808, 6384004
   MetaNetX MNXR104743 Closed in the default model.

21. MAR01870
   ATP [cytosol] + H2O [cytosol] + taurocholate [cytosol] → ADP [cytosol] + H+ [cytosol] + Pi [cytosol] + taurocholate [extracellular]
   Genes: ABCB11 or ABCC3 or ABCC4 or SLC51A or SLC51B or ABCC11
   Evidence: PMID 12663868, 17404808, 11076396
   Rhea 50053, 50052; MetaNetX MNXR104744 Closed in the default model.

22. MAR01877
   GSH [cytosol] + HCO3- [cytosol] + taurocholate [extracellular] → GSH [extracellular] + HCO3- [extracellular] + taurocholate [cytosol]
   Genes: SLC7A9 or SLCO1A2 or SLCO1B3
   Evidence: PMID 11076394, 11076396, 14579113
   MetaNetX MNXR106038 Closed in the default model.

23. MAR01889
   glutathionyl-leukotriene C4 [cytosol] + HCO3- [cytosol] + taurocholate [extracellular] → glutathionyl-leukotriene C4 [extracellular] + HCO3- [extracellular] + taurocholate [cytosol]
   Genes: SLC7A9 or SLCO1A2 or SLCO1B3
   Evidence: PMID 11076394, 11076396, 14579113
   MetaNetX MNXR106057 Closed in the default model.

24. MAR01890
   HCO3- [cytosol] + S-glutathionyl-2-4-dinitrobenzene [cytosol] + taurocholate [extracellular] → HCO3- [extracellular] + S-glutathionyl-2-4-dinitrobenzene [extracellular] + taurocholate [cytosol]
   Genes: SLC7A9 or SLCO1A2 or SLCO1B3
   Evidence: PMID 11076394, 11076396, 14579113
   MetaNetX MNXR106058 Closed in the default model.

25. MAR01891
   HCO3- [cytosol] + S-glutathionyl-ethacrynic acid [cytosol] + taurocholate [extracellular] → HCO3- [extracellular] + S-glutathionyl-ethacrynic acid [extracellular] + taurocholate [cytosol]
   Genes: SLC7A9 or SLCO1A2 or SLCO1B3
   Evidence: PMID 11076394, 11076396, 14579113
   MetaNetX MNXR106059 Closed in the default model.

26. MAR01866
   2 Na+ [extracellular] + taurochenodeoxycholate [extracellular] → 2 Na+ [cytosol] + taurochenodeoxycholate [cytosol]
   Genes: SLC10A1 or SLC10A2
   Evidence: PMID 11076396, 11819755, 17404808, 6384004
   MetaNetX MNXR105479 Closed in the default model.

27. MAR01872
   ATP [cytosol] + H2O [cytosol] + taurochenodeoxycholate [cytosol] → ADP [cytosol] + H+ [cytosol] + Pi [cytosol] + taurochenodeoxycholate [extracellular]
   Genes: ABCB11 or ABCC1 or ABCC3 or ABCC4 or SLC51A or SLC51B
   Evidence: PMID 12663868, 17404808, 11076396
   Rhea 50065, 50064 Closed in the default model.

28. MAR01879
   GSH [cytosol] + HCO3- [cytosol] + taurochenodeoxycholate [extracellular] → GSH [extracellular] + HCO3- [extracellular] + taurochenodeoxycholate [cytosol]
   Genes: SLC7A9 or SLCO1A2 or SLCO1B3
   Evidence: PMID 11076394, 11076396, 14579113
   MetaNetX MNXR106039 Closed in the default model.

29. MAR01892
   glutathionyl-leukotriene C4 [cytosol] + HCO3- [cytosol] + taurochenodeoxycholate [extracellular] → glutathionyl-leukotriene C4 [extracellular] + HCO3- [extracellular] + taurochenodeoxycholate [cytosol]
   Genes: SLC7A9 or SLCO1A2 or SLCO1B3
   Evidence: PMID 11076394, 11076396, 14579113
   MetaNetX MNXR106060 Closed in the default model.

30. MAR01893
   HCO3- [cytosol] + S-glutathionyl-2-4-dinitrobenzene [cytosol] + taurochenodeoxycholate [extracellular] → HCO3- [extracellular] + S-glutathionyl-2-4-dinitrobenzene [extracellular] + taurochenodeoxycholate [cytosol]
   Genes: SLC7A9 or SLCO1A2 or SLCO1B3
   Evidence: PMID 11076394, 11076396, 14579113
   MetaNetX MNXR106061 Closed in the default model.

31. MAR01894
   HCO3- [cytosol] + S-glutathionyl-ethacrynic acid [cytosol] + taurochenodeoxycholate [extracellular] → HCO3- [extracellular] + S-glutathionyl-ethacrynic acid [extracellular] + taurochenodeoxycholate [cytosol]
   Genes: SLC7A9 or SLCO1A2 or SLCO1B3
   Evidence: PMID 11076394, 11076396, 14579113
   MetaNetX MNXR106062 Closed in the default model.

32. MAR01867
   glycochenodeoxycholate [extracellular] + 2 Na+ [extracellular] → glycochenodeoxycholate [cytosol] + 2 Na+ [cytosol]
   Genes: SLC10A1 or SLC10A2
   Evidence: PMID 11076396, 11819755, 17404808, 6384004
   MetaNetX MNXR105480 Closed in the default model.

33. MAR01874
   ATP [cytosol] + glycochenodeoxycholate [cytosol] + H2O [cytosol] → ADP [cytosol] + glycochenodeoxycholate [extracellular] + H+ [cytosol] + Pi [cytosol]
   Genes: ABCB11 or ABCC3 or ABCC4 or SLC51A or SLC51B
   Evidence: PMID 12663868, 17404808, 11076396
   Rhea 50061, 50060 Closed in the default model.